Terpenoid backbone biosynthesis in Prevotella melaninogenica
Subsystem of 28132.5 (emmamglass/PATHGENN), a genome-scale metabolic model of Prevotella melaninogenica. It holds 11 reactions and 9 genes.
The model file names no subsystems; reactions are grouped by the subsystem or pathway that their identifiers have in BiGG, VMH, KEGG or MetaCyc, so a group may be only a fragment of its pathway.
Identifiers like pje:CRM71_01230 are KEGG genes, often of other species, which seem to stand in for this genome's matching genes.

1. 1-Deoxy-D-xylulose-5-phosphate isomeroreductase (rxn19646_c), EC 1.1.1.267
   2-C-methyl-D-erythritol4-phosphate + NADP ⇌ 1-deoxy-D-xylulose5-phosphate + NADPH + H+  (cytosol)
   Genes: pje:CRM71_01230

2. Cdp-Me Kinase (rxn27525_c), EC 2.7.1.148
   4--cytidine5-diphospho-2-C-methyl-D-erythritol + ATP ⇌ 2-phospho-4--cytidine5-diphospho-2-C-methyl-D-erythritol + ADP + H+  (cytosol)
   Genes: pfus:ADJ77_09055

3. 2-C-methyl-D-erythritol 2,4-cyclodiphosphate synthase (rxn28646_c), EC 4.6.1.12
   2-C-methyl-D-erythritol2-4-cyclodiphosphate + CMP → 2-phospho-4--cytidine5-diphospho-2-C-methyl-D-erythritol  (cytosol)
   Genes: pmz:HMPREF0659_A5111

4. (E)-4-hydroxy-3-methylbut-2-en-1-yl-diphosphate:oxidized ferredoxin (rxn32619_c), EC 1.17.7.1
   2 H+ + 2-C-methyl-D-erythritol2-4-cyclodiphosphate + 2 Reducedferredoxin ⇌ H2O + 1-Hydroxy-2-methyl-2-butenyl 4-diphosphate + 2 Oxidizedferredoxin  (cytosol)
   Genes: pje:CRM71_08560

5. (E)-4-hydroxy-3-methylbut-2-en-1-yl diphosphate reductase (rxn26481_c), EC 1.17.1.2
   1-Hydroxy-2-methyl-2-butenyl 4-diphosphate + NADH + H+ → H2O + NAD + DMAPP  (cytosol)
   Genes: piv:NCTC13079_00754 or pmz:HMPREF0659_A6545

6. (2E,6E)-farnesyl diphosphate synthetase (rxn38135_c), EC 2.5.1.1
   DMAPP + Isopentenyldiphosphate → PPi + H+ + Geranyldiphosphate  (cytosol)
   Genes: pmz:HMPREF0659_A7168

7. (2E,6E)-farnesyl diphosphate synthase (rxn38104_c), EC 2.5.1.10
   Geranyldiphosphate + Isopentenyldiphosphate → Farnesyldiphosphate + PPi + H+  (cytosol)
   Genes: pmz:HMPREF0659_A7168

8. Trans,Trans-Farnesyl-Diphosphate:Isopentenyl-Diphosphate Farnesyltranstransferase (rxn38099_c), EC 2.5.1.29
   Isopentenyldiphosphate + Farnesyldiphosphate → Geranylgeranyl diphosphate + PPi + H+  (cytosol)
   Genes: pmz:HMPREF0659_A7168

9. (2E,6E)-Farnesyl-Diphosphate:Isopentenyl-Diphosphate Farnesyltranstransferase (Adding 5 Isopentenyl Units) (rxn09037_c), EC 2.5.1.90
   5 Isopentenyldiphosphate + Farnesyldiphosphate → Farnesylfarnesylgeraniol + 5 PPi + 5 H+  (cytosol)
   Genes: pmz:HMPREF0659_A5037

10. (E)-4-hydroxy-3-methylbut-2-en-1-yl diphosphate reductase (rxn19956_c), EC 1.17.1.2
   NADPH + H+ + 1-Hydroxy-2-methyl-2-butenyl 4-diphosphate → H2O + NADP + Isopentenyldiphosphate  (cytosol)
   Genes: piv:NCTC13079_00754 or pmz:HMPREF0659_A6545

11. Di-Trans,Poly-Cis-Decaprenyl-Diphosphate:Isopentenyl-Diphosphate (rxn32376_c), EC 2.5.1.31
   7 Isopentenyldiphosphate + trans,trans,cis-Geranylgeranyl diphosphate → 7 PPi + 7 H+ + Bactoprenyl diphosphate  (cytosol)
   Genes: pmz:HMPREF0659_A6367